Pathway: Metabolic pathways - Pseudomonas ogarae F113 (part 5 of 11)
KEGG pathway pfe01100
Organism: Pseudomonas ogarae F113 (Prokaryotes > Bacteria > other Gammaproteobacteria > Pseudomonas)
Derived from the reference map by orthology, which does not show that the pathway is active here.

[Dissimilatory nitrate reduction, nitrate => ammonia (module M00530, complete in this genome)]
1. Nitrate <=> Nitrite. Reaction R00798 (narG, narH, PSF113_1771, narI, napA, napB), as in step 1 of module M00529. Alternatively: Nitrate + Hydroquinone <=> Nitrite + Quinone + H2O (R09497, EC 1.7.5.1). Catalysed by nitrate reductase / nitrite oxidoreductase, alpha subunit: narG; nitrate reductase / nitrite oxidoreductase, beta subunit: narH; nitrate reductase gamma subunit: narI. Alternatively: Reaction R03071 (napA), as in the alternative to step 1 of module M00529.
2. Nitrite <=> Ammonia. Ammonia + 3 NAD+ + 2 H2O <=> Nitrite + 3 NADH + 3 H+ (R00787, EC 1.7.1.15, 1.7.1.4). Catalysed by nitrite reductase (NADH) large subunit: PSF113_2823; nitrite reductase (NADH) small subunit: PSF113_2824; nitrite reductase [NAD(P)H] small subunit: nirB (PSF113_1772); nitrite reductase [NAD(P)H] large subunit: nirD2 (PSF113_1773).

[Catechol ortho-cleavage, catechol => 3-oxoadipate (module M00568, complete in this genome)]
1. Catechol <=> cis,cis-Muconate. Catechol + Oxygen <=> cis,cis-Muconate (R00817, EC 1.13.11.1). Catalysed by catechol 1,2-dioxygenase: PSF113_2899.
2. cis,cis-Muconate <=> (S)-5-Oxo-2,5-dihydrofuran-2-acetate (R06989, EC 5.5.1.1). Catalysed by muconate cycloisomerase: PSF113_2901.
3. (S)-5-Oxo-2,5-dihydrofuran-2-acetate <=> 2-Oxo-2,3-dihydrofuran-5-acetate (R06990, EC 5.3.3.4). Catalysed by muconolactone D-isomerase: PSF113_2900.
4. 2-Oxo-2,3-dihydrofuran-5-acetate <=> 3-Oxoadipate. 2-Oxo-2,3-dihydrofuran-5-acetate + H2O <=> 3-Oxoadipate (R02991, EC 3.1.1.24). Catalysed by 3-oxoadipate enol-lactonase: PSF113_1345, PSF113_1480.

[Leucine biosynthesis, 2-oxoisovalerate => 2-oxoisocaproate (module M00432, complete in this genome)]
1. 3-Methyl-2-oxobutanoic acid + Acetyl-CoA <=> alpha-Isopropylmalate. alpha-Isopropylmalate + CoA <=> Acetyl-CoA + 3-Methyl-2-oxobutanoic acid + H2O (R01213, EC 2.3.3.13). Catalysed by 2-isopropylmalate synthase: leuA1 (PSF113_0808), PSF113_1031.
2. alpha-Isopropylmalate => (2R,3S)-3-Isopropylmalate. alpha-Isopropylmalate <=> 2-Isopropylmaleate + H2O (R03968, EC 4.2.1.33). Catalysed by 3-isopropylmalate/(R)-2-methylmalate dehydratase large subunit: leuC (PSF113_1904), PSF113_3577; 3-isopropylmalate/(R)-2-methylmalate dehydratase small subunit: leuD (PSF113_1905), PSF113_3578. Then: (2R,3S)-3-Isopropylmalate <=> 2-Isopropylmaleate + H2O (R04001, EC 4.2.1.33). Catalysed by 3-isopropylmalate/(R)-2-methylmalate dehydratase large subunit: leuC, PSF113_3577; 3-isopropylmalate/(R)-2-methylmalate dehydratase small subunit: leuD, PSF113_3578.
3. (2R,3S)-3-Isopropylmalate <=> 4-Methyl-2-oxopentanoate. (2R,3S)-3-Isopropylmalate + NAD+ <=> (2S)-2-Isopropyl-3-oxosuccinate + NADH + H+ (R04426, EC 1.1.1.85). Catalysed by 3-isopropylmalate dehydrogenase: leuB (PSF113_1907). Then: 4-Methyl-2-oxopentanoate + CO2 <=> (2S)-2-Isopropyl-3-oxosuccinate (R01652). Non-enzymatic.

[Fatty acid biosynthesis, initiation (module M00082, complete in this genome)]
1. Acetyl-CoA <=> Malonyl-CoA. ATP + Acetyl-CoA + HCO3- <=> ADP + Orthophosphate + Malonyl-CoA (R00742, EC 6.4.1.2). Catalysed by acetyl-CoA carboxylase, biotin carboxylase subunit: accC (PSF113_0657); acetyl-CoA carboxylase carboxyl transferase subunit alpha: accA (PSF113_1149); acetyl-CoA carboxylase carboxyl transferase subunit beta: accD (PSF113_1913); acetyl-CoA carboxylase biotin carboxyl carrier protein: PSF113_0658; acetyl-CoA/propionyl-CoA/long-chain acyl-CoA carboxylase, biotin carboxylase, biotin carboxyl carrier protein: PSF113_5110.
2. Malonyl-CoA <=> Malonyl-[acyl-carrier protein]. Malonyl-CoA + Acyl-carrier protein <=> CoA + Malonyl-[acyl-carrier protein] (R01626, EC 2.3.1.39). Catalysed by [acyl-carrier-protein] S-malonyltransferase: PSF113_4148.
3. From the substrate of step 1: Acetyl-CoA <=> Acetyl-[acyl-carrier protein]. Reaction R01624. No gene is listed for this step.
4. Acetyl-[acyl-carrier protein] + Malonyl-[acyl-carrier protein] <=> Acetoacetyl-[acp]. Reaction R04355 (PSF113_0461, PSF113_2888, kasI, PSF113_0458, PSF113_2733, PSF113_4145), as in step 1 of module M00083.
* Alternative to steps 3-4: Acetyl-CoA + Malonyl-[acyl-carrier protein] <=> Acetoacetyl-[acp]. Acetyl-CoA + Malonyl-[acyl-carrier protein] <=> Acetoacetyl-[acp] + CoA + CO2 (R10707, EC 2.3.1.180). Catalysed by 3-oxoacyl-[acyl-carrier-protein] synthase III: PSF113_1551.

[dTDP-L-Rha biosynthesis, Glc-1P => dTDP-L-Rha (module M00793, complete in this genome)]
1. D-Glucose 1-phosphate <=> dTDP-glucose. dTTP + D-Glucose 1-phosphate <=> Diphosphate + dTDP-glucose (R02328, EC 2.7.7.24). Catalysed by glucose-1-phosphate thymidylyltransferase: rfbA (PSF113_0308).
2. dTDP-glucose <=> dTDP-4-oxo-6-deoxy-D-glucose. dTDP-glucose <=> dTDP-4-oxo-6-deoxy-D-glucose + H2O (R06513, EC 4.2.1.46). Catalysed by dTDP-glucose 4,6-dehydratase: rfbB (PSF113_0309).
3. dTDP-4-oxo-6-deoxy-D-glucose <=> dTDP-4-dehydro-beta-L-rhamnose (R06514, EC 5.1.3.13). Catalysed by dTDP-4-dehydrorhamnose 3,5-epimerase: rfbC (PSF113_0307), PSF113_1541.
4. dTDP-4-dehydro-beta-L-rhamnose <=> dTDP-L-rhamnose. dTDP-L-rhamnose + NADP+ <=> dTDP-4-dehydro-beta-L-rhamnose + NADPH + H+ (R02777, EC 1.1.1.133). Catalysed by dTDP-4-dehydrorhamnose reductase: rfbD (PSF113_0306), PSF113_5252.

[Lipoic acid biosynthesis, plants and bacteria, octanoyl-ACP => dihydrolipoyl-E2/H (module M00881, complete in this genome)]
1. Octanoyl-[acp] <=> [Lipoyl-carrier protein E2]-N6-octanoyl-L-lysine. Octanoyl-[acp] + Lipoyl-carrier protein E2 <=> [Lipoyl-carrier protein E2]-N6-octanoyl-L-lysine + Acyl-carrier protein (R12427, EC 2.3.1.181). Catalysed by lipoyl(octanoyl) transferase: lipB (PSF113_5152).
2. [Lipoyl-carrier protein E2]-N6-octanoyl-L-lysine <=> Enzyme N6-(dihydrolipoyl)lysine. [Lipoyl-carrier protein E2]-N6-octanoyl-L-lysine + [Fe-S] cluster scaffold protein carrying a [4Fe-4S]2+ cluster + 2 S-Adenosyl-L-methionine + 2 Reduced [2Fe-2S] ferredoxin + 8 H+ <=> Enzyme N6-(dihydrolipoyl)lysine + [Fe-S] cluster scaffold protein + 2 Hydrogen sulfide + 4 Fe2+ + 2 L-Methionine + 2 5'-Deoxyadenosine + 2 Oxidized [2Fe-2S] ferredoxin (R12423, EC 2.8.1.8). Catalysed by lipoyl synthase: lis (PSF113_5151).
3. From the substrate of step 1: Octanoyl-[acp] <=> [Glycine cleavage system H]-N6-octanoyl-L-lysine. Octanoyl-[acp] + Glycine cleavage system H <=> [Glycine cleavage system H]-N6-octanoyl-L-lysine + Acyl-carrier protein (R12428, EC 2.3.1.181). Catalysed by lipoyl(octanoyl) transferase: lipB.
4. [Glycine cleavage system H]-N6-octanoyl-L-lysine <=> Dihydrolipoylprotein. [Glycine cleavage system H]-N6-octanoyl-L-lysine + [Fe-S] cluster scaffold protein carrying a [4Fe-4S]2+ cluster + 2 S-Adenosyl-L-methionine + 2 Reduced [2Fe-2S] ferredoxin + 8 H+ <=> Dihydrolipoylprotein + [Fe-S] cluster scaffold protein + 2 Hydrogen sulfide + 4 Fe2+ + 2 L-Methionine + 2 5'-Deoxyadenosine + 2 Oxidized [2Fe-2S] ferredoxin (R12424, EC 2.8.1.8). Catalysed by lipoyl synthase: lis.

[Hydroxyproline degradation, trans-4-hydroxy-L-proline => 2-oxoglutarate (module M00948, complete in this genome)]
1. Hydroxyproline <=> cis-4-Hydroxy-D-proline (R03296, EC 5.1.1.8). Catalysed by 4-hydroxyproline epimerase: PSF113_3730.
2. cis-4-Hydroxy-D-proline <=> 1-Pyrroline-4-hydroxy-2-carboxylate. cis-4-Hydroxy-D-proline + Acceptor <=> 1-Pyrroline-4-hydroxy-2-carboxylate + Reduced acceptor (R11428, EC 1.5.99.-). Catalysed by D-hydroxyproline dehydrogenase subunit beta: PSF113_3729; D-hydroxyproline dehydrogenase subunit alpha: PSF113_3727; D-hydroxyproline dehydrogenase subunit gamma: PSF113_2805, PSF113_3728.
3. 1-Pyrroline-4-hydroxy-2-carboxylate <=> 2,5-Dioxopentanoate. 1-Pyrroline-4-hydroxy-2-carboxylate + H2O <=> 2,5-Dioxopentanoate + Ammonia (R02280, EC 3.5.4.22). Catalysed by 1-pyrroline-4-hydroxy-2-carboxylate deaminase: PSF113_3719.
4. 2,5-Dioxopentanoate <=> 2-Oxoglutarate. 2,5-Dioxopentanoate + NADP+ + H2O <=> 2-Oxoglutarate + NADPH + H+ (R00264, EC 1.2.1.26, 1.2.1.3). Catalysed by aldehyde dehydrogenase (NAD+): PSF113_2092, PSF113_2231, PSF113_2572, pnpD (PSF113_3442); 2,5-dioxopentanoate dehydrogenase: PSF113_3648.

[Guanine ribonucleotide degradation, GMP => Urate (module M00959, complete in this genome)]
1. GMP <=> Guanosine. GMP + H2O <=> Guanosine + Orthophosphate (R01227, EC 3.1.3.5, 3.1.3.-). Catalysed by 5'-nucleotidase: PSF113_1690; 5'/3'-nucleotidase: surE; GMP/IMP 5'-nucleotidase: PSF113_0300.
2. Guanosine <=> Guanine. Guanosine + Orthophosphate <=> Guanine + alpha-D-Ribose 1-phosphate (R02147, EC 2.4.2.1). Catalysed by purine-nucleoside/S-methyl-5'-thioadenosine phosphorylase / adenosine deaminase: PSF113_5023; purine/pyrimidine-nucleoside phosphorylase: PSF113_1740.
3. Guanine <=> Xanthine. Guanine + H2O <=> Xanthine + Ammonia (R01676, EC 3.5.4.3). Catalysed by guanine deaminase: PSF113_4033.
4. Xanthine <=> Urate. Reaction R02103 (yagR, yagS, PSF113_4031, yagT), as in step 7 of module M00958.

[Ectoine degradation, ectoine => aspartate (module M00919, complete in this genome)]
1. Ectoine <=> N(alpha)-Acetyl-L-2,4-diaminobutyrate. Ectoine + H2O <=> N(alpha)-Acetyl-L-2,4-diaminobutyrate (R09800, EC 3.5.4.44). Catalysed by ectoine hydrolase: PSF113_4816.
2. N(alpha)-Acetyl-L-2,4-diaminobutyrate <=> L-2,4-Diaminobutanoate. N(alpha)-Acetyl-L-2,4-diaminobutyrate + H2O <=> L-2,4-Diaminobutanoate + Acetate (R09801, EC 3.5.1.125). Catalysed by N2-acetyl-L-2,4-diaminobutanoate deacetylase: PSF113_4815.
3. L-2,4-Diaminobutanoate <=> L-Aspartate 4-semialdehyde. L-Glutamate + L-Aspartate 4-semialdehyde <=> 2-Oxoglutarate + L-2,4-Diaminobutanoate (R06977, EC 2.6.1.76). Catalysed by diaminobutyrate-2-oxoglutarate transaminase: pvdH (PSF113_1757), PSF113_2520; L-2,4-diaminobutyrate transaminase: PSF113_4812.
4. L-Aspartate 4-semialdehyde <=> L-Aspartate. L-Aspartate 4-semialdehyde + NAD+ + H2O <=> L-Aspartate + NADH + H+ (R09805, EC 1.2.1.-). Catalysed by aspartate-semialdehyde dehydrogenase: PSF113_4813.

[UDP-MurNAc biosynthesis, anhMurNAc => UDP-MurNAc (module M00996, complete in this genome)]
1. 1,6-Anhydro-N-acetyl-beta-muramate <=> N-Acetylmuramic acid 6-phosphate. ATP + 1,6-Anhydro-N-acetyl-beta-muramate + H2O <=> ADP + N-Acetylmuramic acid 6-phosphate (R12755, EC 2.7.1.170). Catalysed by anhydro-N-acetylmuramic acid kinase: anmK (PSF113_5324).
2. N-Acetylmuramic acid 6-phosphate <=> N-Acetylmuramate. N-Acetylmuramic acid 6-phosphate + H2O <=> N-Acetylmuramate + Orthophosphate (R11785, EC 3.1.3.105). Catalysed by N-acetyl-D-muramate 6-phosphate phosphatase: PSF113_1632.
3. N-Acetylmuramate <=> N-Acetylmuramic acid alpha-1-phosphate. N-Acetylmuramate + ATP <=> N-Acetylmuramic acid alpha-1-phosphate + ADP (R11024, EC 2.7.1.221). Catalysed by N-acetylmuramate 1-kinase: PSF113_5353.
4. N-Acetylmuramic acid alpha-1-phosphate <=> UDP-N-acetylmuramate. N-Acetylmuramic acid alpha-1-phosphate + UTP <=> UDP-N-acetylmuramate + Diphosphate (R11025, EC 2.7.7.99). Catalysed by N-acetyl-alpha-D-muramate 1-phosphate uridylyltransferase: PSF113_5352.

[Serine biosynthesis, glycerate-3P => serine (module M00020, complete in this genome)]
1. 3-Phospho-D-glycerate <=> 3-Phosphonooxypyruvate. 3-Phospho-D-glycerate + NAD+ <=> 3-Phosphonooxypyruvate + NADH + H+ (R01513, EC 1.1.1.95). Catalysed by D-3-phosphoglycerate dehydrogenase / 2-oxoglutarate reductase: serA (PSF113_0256), PSF113_3586.
2. 3-Phosphonooxypyruvate <=> O-Phospho-L-serine. O-Phospho-L-serine + 2-Oxoglutarate <=> 3-Phosphonooxypyruvate + L-Glutamate (R04173, EC 2.6.1.52). Catalysed by phosphoserine aminotransferase: PSF113_1637.
3. O-Phospho-L-serine <=> L-Serine. O-Phospho-L-serine + H2O <=> L-Serine + Orthophosphate (R00582, EC 3.1.3.3). Catalysed by phosphoserine phosphatase: PSF113_0547; phosphoserine / homoserine phosphotransferase: thrH.

[Phenylalanine biosynthesis, chorismate => phenylpyruvate => phenylalanine (module M00024, complete in this genome)]
1. Chorismate <=> Prephenate (R01715, EC 5.4.99.5). Catalysed by chorismate mutase: PSF113_0363; chorismate mutase / prephenate dehydratase: pheA (PSF113_1638).
2. Prephenate <=> Phenylpyruvate. Prephenate <=> Phenylpyruvate + H2O + CO2 (R01373, EC 4.2.1.51, 4.2.1.91). Catalysed by cyclohexadienyl dehydratase: PSF113_2563; chorismate mutase / prephenate dehydratase: pheA.
3. Phenylpyruvate <=> L-Phenylalanine. L-Phenylalanine + 2-Oxoglutarate <=> Phenylpyruvate + L-Glutamate (R00694, EC 2.6.1.1, 2.6.1.57, 2.6.1.9). Catalysed by aspartate aminotransferase: PSF113_1527; histidinol-phosphate aminotransferase: PSF113_0957, PSF113_1639; aromatic-amino-acid transaminase: PSF113_1890.

[Tyrosine biosynthesis, chorismate => arogenate => tyrosine (module M00040, complete in this genome)]
1. Chorismate <=> Prephenate. Reaction R01715 (PSF113_0363, pheA), as in step 1 of module M00024.
2. Prephenate <=> L-Arogenate. Oxaloacetate + L-Arogenate <=> L-Aspartate + Prephenate (R01731, EC 2.6.1.57). Catalysed by aromatic-amino-acid transaminase: PSF113_1890.
3. L-Arogenate <=> L-Tyrosine. L-Arogenate + NAD+ <=> L-Tyrosine + CO2 + NADH + H+ (R00732, EC 1.3.1.43). Catalysed by cyclohexadieny/prephenate dehydrogenase / 3-phosphoshikimate 1-carboxyvinyltransferase: PSF113_1640.

[Proline biosynthesis, glutamate => proline (module M00015, complete in this genome)]
1. L-Glutamate <=> L-Glutamyl 5-phosphate. ATP + L-Glutamate <=> ADP + L-Glutamyl 5-phosphate (R00239, EC 2.7.2.11). Catalysed by glutamate 5-kinase: proB (PSF113_5047).
2. L-Glutamyl 5-phosphate <=> L-Glutamate 5-semialdehyde. L-Glutamate 5-semialdehyde + Orthophosphate + NADP+ <=> L-Glutamyl 5-phosphate + NADPH + H+ (R03313, EC 1.2.1.41). Catalysed by glutamate-5-semialdehyde dehydrogenase: proA (PSF113_5162).
3. L-Glutamate 5-semialdehyde <=> (S)-1-Pyrroline-5-carboxylate. L-Glutamate 5-semialdehyde <=> (S)-1-Pyrroline-5-carboxylate + H2O (R03314). Non-enzymatic.
4. (S)-1-Pyrroline-5-carboxylate <=> L-Proline. L-Proline + NADP+ <=> (S)-1-Pyrroline-5-carboxylate + NADPH + H+ (R01251, EC 1.5.1.2). Catalysed by pyrroline-5-carboxylate reductase: PSF113_2108, proC (PSF113_5541).

[UDP-Glc biosynthesis, Glc => UDP-Glc (module M00549, complete in this genome)]
1. alpha-D-Glucose <=> alpha-D-Glucose 6-phosphate. ATP + alpha-D-Glucose <=> ADP + alpha-D-Glucose 6-phosphate (R01786, EC 2.7.1.2). Catalysed by glucokinase: PSF113_1279.
2. alpha-D-Glucose 6-phosphate <=> D-Glucose 1-phosphate. D-Glucose 1-phosphate <=> alpha-D-Glucose 6-phosphate (R00959, EC 5.4.2.2). Catalysed by phosphoglucomutase: PSF113_2773; phosphomannomutase / phosphoglucomutase: algC.
3. D-Glucose 1-phosphate <=> UDP-glucose. UTP + D-Glucose 1-phosphate <=> Diphosphate + UDP-glucose (R00289, EC 2.7.7.9). Catalysed by UTP--glucose-1-phosphate uridylyltransferase: galU (PSF113_2312).

[Betaine biosynthesis, choline => betaine (module M00555, complete in this genome)]
1. Choline <=> Betaine aldehyde. Choline + Acceptor <=> Betaine aldehyde + Reduced acceptor (R01025, EC 1.1.99.1). Catalysed by choline dehydrogenase: betA (PSF113_5467).
2. Betaine aldehyde <=> Betaine. Betaine aldehyde + NAD+ + H2O <=> Betaine + NADH + 2 H+ (R02565, EC 1.2.1.8). Catalysed by betaine-aldehyde dehydrogenase: PSF113_4671, betB (PSF113_5466). Alternatively: Betaine aldehyde + NADP+ + H2O <=> Betaine + NADPH + 2 H+ (R02566, EC 1.2.1.8). Catalysed by betaine-aldehyde dehydrogenase: PSF113_4671, betB.

[Phosphatidylethanolamine (PE) biosynthesis, PA => PS => PE (module M00093, complete in this genome)]
1. Phosphatidate <=> CDP-diacylglycerol. CTP + Phosphatidate <=> Diphosphate + CDP-diacylglycerol (R01799, EC 2.7.7.41). Catalysed by phosphatidate cytidylyltransferase: PSF113_1138, PSF113_5211.
2. CDP-diacylglycerol <=> Phosphatidylserine. CDP-diacylglycerol + L-Serine <=> CMP + Phosphatidylserine (R01800, EC 2.7.8.8). Catalysed by CDP-diacylglycerol---serine O-phosphatidyltransferase: PSF113_2843; CDP-diacylglycerol---serine O-phosphatidyltransferase: PSF113_4969.
3. Phosphatidylserine <=> Phosphatidylethanolamine. Phosphatidylserine <=> Phosphatidylethanolamine + CO2 (R02055, EC 4.1.1.65). Catalysed by phosphatidylserine decarboxylase: PSF113_0549.

[Arginine biosynthesis, ornithine => arginine (module M00844, complete in this genome)]
1. Carbamoyl phosphate + L-Ornithine <=> L-Citrulline. Carbamoyl phosphate + L-Ornithine <=> Orthophosphate + L-Citrulline (R01398, EC 2.1.3.3). Catalysed by ornithine carbamoyltransferase: arcB (PSF113_1267), PSF113_4573.
2. L-Citrulline + L-Aspartate <=> N-(L-Arginino)succinate. ATP + L-Citrulline + L-Aspartate <=> AMP + Diphosphate + N-(L-Arginino)succinate (R01954, EC 6.3.4.5). Catalysed by argininosuccinate synthase: argG (PSF113_4563).
3. N-(L-Arginino)succinate <=> L-Arginine + Fumarate. N-(L-Arginino)succinate <=> Fumarate + L-Arginine (R01086, EC 4.3.2.1). Catalysed by argininosuccinate lyase: PSF113_3520, argH (PSF113_5708).

[D-Arginine racemization, D-arginine => L-arginine (module M00947, complete in this genome)]
1. D-Arginine <=> 5-Guanidino-2-oxopentanoate. D-Arginine + Acceptor + H2O <=> 5-Guanidino-2-oxopentanoate + Ammonia + Reduced acceptor (R11018, EC 1.4.99.6). Catalysed by D-arginine dehydrogenase: PSF113_4743, PSF113_4854.
2. 5-Guanidino-2-oxopentanoate <=> L-Arginine. 5-Guanidino-2-oxopentanoate + NADH + H+ + Ammonia <=> L-Arginine + NAD+ + H2O (R11031, EC 1.4.1.25). Catalysed by L-arginine dehydrogenase: PSF113_4742. Alternatively: 5-Guanidino-2-oxopentanoate + NADPH + H+ + Ammonia <=> L-Arginine + NADP+ + H2O (R11032, EC 1.4.1.25). Catalysed by L-arginine dehydrogenase: PSF113_4742.

[GDP-D-Rha biosynthesis, GDP-Man => GDP-D-Rha (module M01018, complete in this genome)]
1. GDP-mannose <=> GDP-4-dehydro-6-deoxy-D-mannose. Reaction R00888 (gmd), as in step 4 of module M01006.
2. GDP-4-dehydro-6-deoxy-D-mannose <=> GDP-6-deoxy-D-mannose. GDP-6-deoxy-D-mannose + NAD+ <=> GDP-4-dehydro-6-deoxy-D-mannose + NADH + H+ (R03397, EC 1.1.1.281). Catalysed by GDP-4-dehydro-6-deoxy-D-mannose reductase: rmd (PSF113_5885). Alternatively: GDP-6-deoxy-D-mannose + NADP+ <=> GDP-4-dehydro-6-deoxy-D-mannose + NADPH + H+ (R03399, EC 1.1.1.281). Catalysed by GDP-4-dehydro-6-deoxy-D-mannose reductase: rmd.

[Cysteine biosynthesis, serine => cysteine (module M00021, complete in this genome)]
1. L-Serine <=> O-Acetyl-L-serine. L-Serine + Acetyl-CoA <=> O-Acetyl-L-serine + CoA (R00586, EC 2.3.1.30). Catalysed by serine O-acetyltransferase: PSF113_1010.
2. O-Acetyl-L-serine + Hydrogen sulfide <=> L-Cysteine. O-Acetyl-L-serine + Hydrogen sulfide <=> L-Cysteine + Acetate (R00897, EC 2.5.1.47). Catalysed by cysteine synthase: cysK (PSF113_1466).

[Glutathione biosynthesis, glutamate => glutathione (module M00118, complete in this genome)]
1. L-Glutamate <=> gamma-L-Glutamyl-L-cysteine. ATP + L-Glutamate + L-Cysteine <=> ADP + Orthophosphate + gamma-L-Glutamyl-L-cysteine (R00894, EC 6.3.2.2). Catalysed by glutamate---cysteine ligase: gshA (PSF113_0279); glutamate---cysteine ligase / carboxylate-amine ligase: PSF113_2934.
2. gamma-L-Glutamyl-L-cysteine <=> Glutathione. ATP + gamma-L-Glutamyl-L-cysteine + Glycine <=> ADP + Orthophosphate + Glutathione (R00497, EC 6.3.2.3). Catalysed by glutathione synthase: gshB (PSF113_5530).

[Proline degradation, proline => glutamate (module M00970, complete in this genome)]
1. L-Proline <=> (S)-1-Pyrroline-5-carboxylate. L-Proline + Quinone <=> (S)-1-Pyrroline-5-carboxylate + Hydroquinone (R01253, EC 1.5.5.2). Catalysed by RHH-type transcriptional regulator, proline utilization regulon repressor / proline dehydrogenase / delta 1-pyrroline-5-carboxylate dehydrogenase: PSF113_0492.
2. (S)-1-Pyrroline-5-carboxylate <=> L-Glutamate 5-semialdehyde. L-Glutamate 5-semialdehyde <=> (S)-1-Pyrroline-5-carboxylate + H2O (R03314). Non-enzymatic.
3. L-Glutamate 5-semialdehyde <=> L-Glutamate. L-Glutamate 5-semialdehyde + NADP+ + H2O <=> L-Glutamate + NADPH + H+ (R13148, EC 1.2.1.88). Catalysed by RHH-type transcriptional regulator, proline utilization regulon repressor / proline dehydrogenase / delta 1-pyrroline-5-carboxylate dehydrogenase: PSF113_0492.

[UDP-GlcA/GalA biosynthesis, UDP-Glc => UDP-GlcA => UDP-GalA (module M00999, complete in this genome)]
1. UDP-glucose <=> UDP-glucuronate. UDP-glucose + H2O + 2 NAD+ <=> UDP-glucuronate + 2 NADH + 2 H+ (R00286, EC 1.1.1.22). Catalysed by UDPglucose 6-dehydrogenase: PSF113_0742, PSF113_1970, PSF113_2857.
2. UDP-glucuronate <=> UDP-D-galacturonate (R01385, EC 5.1.3.6). Catalysed by UDP-glucuronate 4-epimerase: PSF113_1969, PSF113_2845.

[UDP-ManNAcA biosynthesis, UDP-GlcNAc => UDP-ManNAcA (module M01014, complete in this genome)]
1. UDP-N-acetyl-alpha-D-glucosamine <=> UDP-N-acetyl-D-mannosamine (R00420, EC 5.1.3.14). Catalysed by UDP-N-acetylglucosamine 2-epimerase (non-hydrolysing): PSF113_1645, wecB (PSF113_2068), PSF113_2559.
2. UDP-N-acetyl-D-mannosamine <=> UDP-N-acetyl-D-mannosaminouronate. UDP-N-acetyl-D-mannosamine + 2 NAD+ + H2O <=> UDP-N-acetyl-D-mannosaminouronate + 2 NADH + 2 H+ (R03317, EC 1.1.1.336). Catalysed by UDP-N-acetyl-D-mannosaminuronic acid dehydrogenase: PSF113_1646.

[Cobalamin biosynthesis, anaerobic, uroporphyrinogen III => sirohydrochlorin => cobyrinate a,c-diamide (module M00924, partly present)]
1. Uroporphyrinogen III <=> Precorrin 2. Reaction R03194 (PSF113_2182, cobA, nirE, hemX), as in step 6 of module M00846.
2. Precorrin 2 <=> Sirohydrochlorin. Reaction R03947 (PSF113_2182), as in step 7 of module M00846.
3. Sirohydrochlorin <=> Cobalt-sirohydrochlorin. Reaction R05807. No gene is listed for this step.
4. Cobalt-sirohydrochlorin <=> Cobalt-factor III. Cobalt-sirohydrochlorin + S-Adenosyl-L-methionine <=> Cobalt-factor III + S-Adenosyl-L-homocysteine (R05808, EC 2.1.1.151). Catalysed by precorrin-2/cobalt-factor-2 C20-methyltransferase: PSF113_0642.
5. Cobalt-factor III <=> Cobalt-precorrin 4. S-Adenosyl-L-methionine + Cobalt-factor III + Reduced acceptor <=> S-Adenosyl-L-homocysteine + Cobalt-precorrin 4 + Acceptor (R11580, EC 2.1.1.272). Catalysed by cobalt-precorrin 5A hydrolase / cobalt-factor III methyltransferase / precorrin-3B C17-methyltransferase: PSF113_0643.
6. Cobalt-precorrin 4 <=> Cobalt-precorrin 5A. Cobalt-precorrin 4 + S-Adenosyl-L-methionine <=> Cobalt-precorrin 5A + S-Adenosyl-L-homocysteine (R05810, EC 2.1.1.271). Catalysed by precorrin-4/cobalt-precorrin-4 C11-methyltransferase: PSF113_3248.
7. Cobalt-precorrin 5A <=> Cobalt-precorrin 5B. Cobalt-precorrin 5A + H2O <=> Cobalt-precorrin 5B + Acetaldehyde (R07772, EC 3.7.1.12). Catalysed by cobalt-precorrin 5A hydrolase: cobE (PSF113_3249); cobalt-precorrin 5A hydrolase / cobalt-factor III methyltransferase / precorrin-3B C17-methyltransferase: PSF113_0643.
8. Cobalt-precorrin 5B <=> Cobalt-precorrin 6. Cobalt-precorrin 5B + S-Adenosyl-L-methionine <=> Cobalt-precorrin 6 + S-Adenosyl-L-homocysteine (R07773, EC 2.1.1.195). Catalysed by cobalt-precorrin-5B (C1)-methyltransferase: PSF113_0638.
9. Cobalt-precorrin 6 <=> Cobalt-dihydro-precorrin 6. Cobalt-precorrin 6 + NADH + H+ <=> Cobalt-dihydro-precorrin 6 + NAD+ (R05812, EC 1.3.1.106). Catalysed by precorrin-6A/cobalt-precorrin-6A reductase: PSF113_0637.
10. Cobalt-dihydro-precorrin 6 <=> Cobalt-precorrin 7. Cobalt-dihydro-precorrin 6 + S-Adenosyl-L-methionine <=> Cobalt-precorrin 7 + S-Adenosyl-L-homocysteine + CO2 (R07774, EC 2.1.1.196). Catalysed by precorrin-6B C5,15-methyltransferase / cobalt-precorrin-6B C5,C15-methyltransferase: PSF113_0639.
11. Cobalt-precorrin 7 <=> Cobalt-precorrin 8. Cobalt-precorrin 7 + S-Adenosyl-L-methionine <=> Cobalt-precorrin 8 + S-Adenosyl-L-homocysteine (R07775, EC 2.1.1.289). Catalysed by precorrin-6B C5,15-methyltransferase / cobalt-precorrin-6B C5,C15-methyltransferase: PSF113_0639.
12. Cobalt-precorrin 8 <=> Cobyrinate (R05814, EC 5.4.99.60). Catalysed by precorrin-8X/cobalt-precorrin-8 methylmutase: PSF113_0641.
13. Cobyrinate <=> Cob(II)yrinate a,c diamide. Cobyrinate + 2 L-Glutamine + 2 ATP + 2 H2O <=> Cob(II)yrinate a,c diamide + 2 L-Glutamate + 2 ADP + 2 Orthophosphate (R05815, EC 6.3.5.11). Catalysed by cobyrinic acid a,c-diamide synthase: PSF113_4409.

[Cobalamin biosynthesis, aerobic, uroporphyrinogen III => precorrin 2 => cobyrinate a,c-diamide (module M00925, partly present)]
1. Uroporphyrinogen III <=> Precorrin 2. Reaction R03194 (PSF113_2182, cobA, nirE, hemX), as in step 6 of module M00846.
2. Precorrin 2 <=> Precorrin 3A. S-Adenosyl-L-methionine + Precorrin 2 <=> S-Adenosyl-L-homocysteine + Precorrin 3A + H+ (R03948, EC 2.1.1.130). Catalysed by precorrin-2/cobalt-factor-2 C20-methyltransferase: PSF113_0642.
3. Precorrin 3A <=> Precorrin 3B. Precorrin 3A + Oxygen + NADH + H+ <=> Precorrin 3B + NAD+ + H2O (R05217, EC 1.14.13.83). Catalysed by precorrin-3B synthase: cobG (PSF113_0640).
4. Precorrin 3B <=> Precorrin 4. S-Adenosyl-L-methionine + Precorrin 3B <=> S-Adenosyl-L-homocysteine + Precorrin 4 (R05180, EC 2.1.1.131). Catalysed by cobalt-precorrin 5A hydrolase / cobalt-factor III methyltransferase / precorrin-3B C17-methyltransferase: PSF113_0643.
5. Precorrin 4 <=> Precorrin 5. S-Adenosyl-L-methionine + Precorrin 4 <=> S-Adenosyl-L-homocysteine + Precorrin 5 (R05181, EC 2.1.1.133). Catalysed by precorrin-4/cobalt-precorrin-4 C11-methyltransferase: PSF113_3248.
6. Precorrin 5 <=> Precorrin 6X. Precorrin 6X + Acetate + S-Adenosyl-L-homocysteine <=> Precorrin 5 + S-Adenosyl-L-methionine + H2O (R05219, EC 2.1.1.152). Catalysed by precorrin-6A synthase: PSF113_3866.
7. Precorrin 6X <=> Precorrin 6Y. Precorrin 6Y + NADP+ <=> Precorrin 6X + NADPH + H+ (R05150, EC 1.3.1.54). Catalysed by precorrin-6A/cobalt-precorrin-6A reductase: PSF113_0637.
8. Precorrin 6Y <=> Precorrin 8X. 2 S-Adenosyl-L-methionine + Precorrin 6Y <=> 2 S-Adenosyl-L-homocysteine + Precorrin 8X + CO2 (R05149, EC 2.1.1.132). Catalysed by precorrin-6B C5,15-methyltransferase / cobalt-precorrin-6B C5,C15-methyltransferase: PSF113_0639.
9. Precorrin 8X <=> Hydrogenobyrinate (R05177, EC 5.4.99.61). Catalysed by precorrin-8X/cobalt-precorrin-8 methylmutase: PSF113_0641.
10. Hydrogenobyrinate <=> Hydrogenobyrinate a,c diamide. Hydrogenobyrinate + 2 L-Glutamine + 2 ATP + 2 H2O <=> Hydrogenobyrinate a,c diamide + 2 Orthophosphate + 2 L-Glutamate + 2 ADP (R05224, EC 6.3.5.9). Catalysed by cobyrinic acid a,c-diamide synthase: PSF113_4409.
11. Hydrogenobyrinate a,c diamide <=> Cob(II)yrinate a,c diamide. Hydrogenobyrinate a,c diamide + Cobalt ion + ATP + H2O <=> Cob(II)yrinate a,c diamide + Orthophosphate + ADP + H+ (R05227, EC 6.6.1.2). Catalysed by cobaltochelatase CobN: cobN (PSF113_3253).

[KDO2-lipid A biosynthesis, Raetz pathway, LpxL-LpxM type (module M00060, partly present)]
1. UDP-N-acetyl-alpha-D-glucosamine <=> UDP-3-O-(3-hydroxytetradecanoyl)-N-acetylglucosamine. (3R)-3-Hydroxytetradecanoyl-[acyl-carrier protein] + UDP-N-acetyl-alpha-D-glucosamine <=> Acyl-carrier protein + UDP-3-O-(3-hydroxytetradecanoyl)-N-acetylglucosamine (R04567, EC 2.3.1.129). Catalysed by UDP-N-acetylglucosamine acyltransferase: lpxA (PSF113_1145).
2. UDP-3-O-(3-hydroxytetradecanoyl)-N-acetylglucosamine <=> UDP-3-O-(3-hydroxytetradecanoyl)-D-glucosamine. UDP-3-O-(3-hydroxytetradecanoyl)-N-acetylglucosamine + H2O <=> UDP-3-O-(3-hydroxytetradecanoyl)-D-glucosamine + Acetate (R04587, EC 3.5.1.108). Catalysed by UDP-3-O-[3-hydroxymyristoyl] N-acetylglucosamine deacetylase: lpxC (PSF113_4777).
3. UDP-3-O-(3-hydroxytetradecanoyl)-D-glucosamine <=> UDP-2,3-bis(3-hydroxytetradecanoyl)glucosamine. UDP-3-O-(3-hydroxytetradecanoyl)-D-glucosamine + (3R)-3-Hydroxytetradecanoyl-[acyl-carrier protein] <=> UDP-2,3-bis(3-hydroxytetradecanoyl)glucosamine + Acyl-carrier protein (R04550, EC 2.3.1.191). Catalysed by UDP-3-O-[3-hydroxymyristoyl] glucosamine N-acyltransferase: PSF113_1143.
4. UDP-2,3-bis(3-hydroxytetradecanoyl)glucosamine <=> Lipid X. UDP-2,3-bis(3-hydroxytetradecanoyl)glucosamine + H2O <=> UMP + Lipid X (R04549, EC 3.6.1.54). Catalysed by UDP-2,3-diacylglucosamine hydrolase: PSF113_1994.
5. UDP-2,3-bis(3-hydroxytetradecanoyl)glucosamine + Lipid X <=> Lipid A disaccharide. UDP-2,3-bis(3-hydroxytetradecanoyl)glucosamine + Lipid X <=> UDP + Lipid A disaccharide (R04606, EC 2.4.1.182). Catalysed by lipid-A-disaccharide synthase: PSF113_1146.
6. Lipid A disaccharide <=> 2,3,2'3'-Tetrakis(3-hydroxytetradecanoyl)-D-glucosaminyl-1,6-beta-D-glucosamine 1,4'-bisphosphate. ATP + Lipid A disaccharide <=> ADP + 2,3,2'3'-Tetrakis(3-hydroxytetradecanoyl)-D-glucosaminyl-1,6-beta-D-glucosamine 1,4'-bisphosphate (R04657, EC 2.7.1.130). Catalysed by tetraacyldisaccharide 4'-kinase: PSF113_4165.
7. 2,3,2'3'-Tetrakis(3-hydroxytetradecanoyl)-D-glucosaminyl-1,6-beta-D-glucosamine 1,4'-bisphosphate <=> 3-Deoxy-D-manno-octulosonyl-lipid IV(A). 2,3,2'3'-Tetrakis(3-hydroxytetradecanoyl)-D-glucosaminyl-1,6-beta-D-glucosamine 1,4'-bisphosphate + CMP-3-deoxy-D-manno-octulosonate <=> 3-Deoxy-D-manno-octulosonyl-lipid IV(A) + CMP (R04658, EC 2.4.99.12). Catalysed by 3-deoxy-D-manno-octulosonic-acid transferase: PSF113_0529.
8. 3-Deoxy-D-manno-octulosonyl-lipid IV(A) <=> KDO2-lipid IVA. 3-Deoxy-D-manno-octulosonyl-lipid IV(A) + CMP-3-deoxy-D-manno-octulosonate <=> KDO2-lipid IVA + CMP (R05074, EC 2.4.99.13). Catalysed by 3-deoxy-D-manno-octulosonic-acid transferase: PSF113_0529.
9. KDO2-lipid IVA <=> Lauroyl-KDO2-lipid IV(A). Dodecanoyl-[acyl-carrier protein] + KDO2-lipid IVA <=> Lauroyl-KDO2-lipid IV(A) + Acyl-carrier protein (R05146, EC 2.3.1.241). Catalysed by Kdo2-lipid IVA lauroyltransferase/acyltransferase: htrB (PSF113_0013).
10. Lauroyl-KDO2-lipid IV(A) <=> KDO2-lipid A. Reaction R05075. No gene is listed for this step.

[Reductive citrate cycle (Arnon-Buchanan cycle) (module M00173, partly present)]
1. Acetyl-CoA <=> Pyruvate. Reaction R01196 or R10866. No gene is listed for this step.
